Butanoate metabolism in Gardnerella vaginalis JCP8066
Subsystem of 1261064.4 (emmamglass/bacterialvaginosis_interactions), a genome-scale metabolic model of Gardnerella vaginalis JCP8066. It holds 4 reactions and 3 genes.
The model file names no subsystems; reactions are grouped by the subsystem or pathway that their identifiers have in BiGG, VMH, KEGG or MetaCyc, so a group may be only a fragment of its pathway.
Gene identifiers with a prefix, such as asx:CDL62_16360, appear to be sequence matches in KEGG and can belong to other species.

reaction | equation | compartment | EC | gene rule | PMID
rxn02527 | NADH + Butanal + H+ <-> n-Butanol + NAD | cytosol | 1.1.1.- | asx:CDL62_16360 | -
ENZRXN-201-RXN | NADPH + H+ + Butanal <-> NADP + n-Butanol | cytosol | 1.1.1.- | asx:CDL62_16360 | -
butanal dehydrogenase | NAD + CoA + Butanal <-> Butyryl-CoA + NADH + H+ | cytosol | 1.2.1.10, 1.2.1.57, 1.2.1.87 | gvh:HMPREF9231_0240 | -
4-Hydroxybutanoate:NAD+ oxidoreductase | 4-Oxobutanoate + NADH + H+ <-> 4-Hydroxybutanoate + NAD | cytosol | 1.1.1.61, 1.2.1.16 | gvh:HMPREF9231_0570 | -